One subsystem of AGORA2 Enterococcus faecalis TX0855, a genome-scale metabolic model of Enterococcus faecalis TX0855, version 2.01: 8 reactions and 9 genes.

1. Argininosuccinate Lyase, EC 4.3.2.1
   N(omega)-(L-Arginino)succinate ⇌ L-arginine + Fumarate  (cytosol)
   Genes: 749511.3.203_25.peg

2. N-Acetyl-L-Aspartate Amidohydrolase, EC 3.5.1.15
   N-acetyl-L-aspartate(2-) + H2O → Acetate + L-aspartate  (cytosol)
   Genes: HMPREF9514_RS15335

3. L-aspartate 4-carboxy-lyase (L-alanine-forming), EC 4.1.1.12
   L-aspartate + H+ ⇌ L-alanine + CO2  (cytosol)
   Genes: 749511.3.753.peg

4. Alanine glyoxylate aminotransferase (irreversible), EC 2.6.1.44
   L-alanine + glyoxylate → Glycine + Pyruvate  (cytosol)
   Genes: HMPREF9514_RS18110 and HMPREF9514_RS18110

5. Alanine Racemase, EC 5.1.1.1
   L-alanine ⇌ D-alanine  (cytosol)
   Genes: 749511.3.560.peg

6. D-alanine--D-alanine ligase (EC 6.3.2.4)
   2 D-alanine + ATP → ADP + D-Alanyl-D-alanine + H+ + phosphate  (cytosol)

7. Aspartate Transaminase, EC 2.6.1.1
   2-Oxoglutarate + L-aspartate ⇌ L-glutamate + Oxaloacetate  (cytosol)
   Genes: 749511.3.213.peg or 749511.3.2641.peg or 749511.3.601.peg

8. L-Asparagine Amidohydrolase / Cyanoamino Acid Metabolism / Nitrogen Metabolism Ec:3.5.1.1 Ec:3.5.1.38
   L-asparagine + H2O → L-aspartate + Ammonium  (cytosol)
   Genes: 749511.3.2408_15.peg

Genes: HMPREF9514_RS18110, 749511.3.560.peg, 749511.3.203_25.peg, 749511.3.753.peg, 749511.3.213.peg, 749511.3.2641.peg, 749511.3.601.peg, HMPREF9514_RS15335, 749511.3.2408_15.peg

Subsystem: Alanine and aspartate metabolism